# Cardiolipin Biosynthesis CL(22:5(4Z,7Z,10Z,13Z,16Z)/20:3(11Z,14Z,17Z)/22:5(4Z,7Z,10Z,13Z,16Z)/22:5(4Z,7Z,10Z,13Z,16Z)) (SMP0334619)

Organism: Mus musculus
Category: Metabolite Pathway / Metabolic

## Summary
Cardiolipin (CL) is an important component of the inner mitochondrial membrane where it constitutes about 20% of the total lipid composition. It is essential for the optimal function of numerous enzymes that are involved in mitochondrial energy metabolism (Wikipedia). Cardiolipin biosynthesis occurs mainly in the mitochondria, but there also exists an alternative synthesis route for CDP-diacylglycerol that takes place in the endoplasmic reticulum. This second route may supplement this pathway. All membrane-localized enzymes are coloured dark green in the image. First, dihydroxyacetone phosphate (or glycerone phosphate) from glycolysis is used by the cytosolic enzyme glycerol-3-phosphate dehydrogenase [NAD(+)] to synthesize sn-glycerol 3-phosphate. Second, the mitochondrial outer membrane enzyme glycerol-3-phosphate acyltransferase esterifies an acyl-group to the sn-1 position of sn-glycerol 3-phosphate to form 1-acyl-sn-glycerol 3-phosphate (lysophosphatidic acid or LPA). Third, the enzyme 1-acyl-sn-glycerol-3-phosphate acyltransferase converts LPA into phosphatidic acid (PA or 1,2-diacyl-sn-glycerol 3-phosphate) by esterifying an acyl-group to the sn-2 position of the glycerol backbone. PA is then transferred to the inner mitochondrial membrane to continue cardiolipin synthesis. Fourth, magnesium-dependent phosphatidate cytidylyltransferase catalyzes the conversion of PA into CDP-diacylglycerol. Fifth, CDP-diacylglycerol--glycerol-3-phosphate 3-phosphatidyltransferase synthesizes phosphatidylglycerophosphate (PGP). Sixth, phosphatidylglycerophosphatase and protein-tyrosine phosphatase dephosphorylates PGP to form phosphatidylglycerol (PG). Last, cardiolipin synthase catalyzes the synthesis of cardiolipin by transferring a phosphatidyl group from a second CDP-diacylglycerol to PG. It requires a divalent metal cation cofactor.

## References
PMID 3027100, PMID 3755721, PMID 3015943, PMID 1721057, PMID 16682971, PMID 16141072